Cardiolipin Biosynthesis CL(a-13:0/19:0/21:0/21:0) (SMP0709928)

Organism: Rattus norvegicus
Category: Metabolite Pathway / Metabolic
Propagated by homology from SMP0245353

Summary
Cardiolipin (CL) is an important component of the inner mitochondrial membrane where it constitutes about 20% of the total lipid composition. It is essential for the optimal function of numerous enzymes that are involved in mitochondrial energy metabolism (Wikipedia). Cardiolipin biosynthesis occurs mainly in the mitochondria, but there also exists an alternative synthesis route for CDP-diacylglycerol that takes place in the endoplasmic reticulum. This second route may supplement this pathway. All membrane-localized enzymes are coloured dark green in the image. First, dihydroxyacetone phosphate (or glycerone phosphate) from glycolysis is used by the cytosolic enzyme glycerol-3-phosphate dehydrogenase [NAD(+)] to synthesize sn-glycerol 3-phosphate. Second, the mitochondrial outer membrane enzyme glycerol-3-phosphate acyltransferase esterifies an acyl-group to the sn-1 position of sn-glycerol 3-phosphate to form 1-acyl-sn-glycerol 3-phosphate (lysophosphatidic acid or LPA). Third, the enzyme 1-acyl-sn-glycerol-3-phosphate acyltransferase converts LPA into phosphatidic acid (PA or 1,2-diacyl-sn-glycerol 3-phosphate) by esterifying an acyl-group to the sn-2 position of the glycerol backbone. PA is then transferred to the inner mitochondrial membrane to continue cardiolipin synthesis. Fourth, magnesium-dependent phosphatidate cytidylyltransferase catalyzes the conversion of PA into CDP-diacylglycerol. Fifth, CDP-diacylglycerol--glycerol-3-phosphate 3-phosphatidyltransferase synthesizes phosphatidylglycerophosphate (PGP). Sixth, phosphatidylglycerophosphatase and protein-tyrosine phosphatase dephosphorylates PGP to form phosphatidylglycerol (PG). Last, cardiolipin synthase catalyzes the synthesis of cardiolipin by transferring a phosphatidyl group from a second CDP-diacylglycerol to PG. It requires a divalent metal cation cofactor.

References
PMID 15057822, PMID 22673903, PMID 15489334, PMID 15632090